One subsystem of Generated by homology with MetaCyc database (JunGeng/Microbiota-D3), a genome-scale metabolic model of Clostridium sp. HGF2: 4 reactions and 3 genes.

reaction | equation | compartment | EC | gene rule | PMID
inosine phosphorylase | inosine + phosphate ⇌ hypoxanthine + alpha-D-ribose-1-phosphate | system | 2.4.2.1 | WP_008818827.1 or WP_009588029.1 | 11337031
guanosine phosphorylase | guanosine + phosphate ⇌ guanine + alpha-D-ribose-1-phosphate | system | 2.4.2.15, 2.4.2.1 | WP_008818827.1 or WP_009588029.1 | -
phosphodeoxyribomutase;alpha-D-ribose 1,5-phosphomutase | alpha-D-ribose-1-phosphate ⇌ ribose-5-phosphate | system | 5.4.2.7 | WP_002609938.1 | -
xanthosine phosphorylase;purine nucleoside phosphorylase | phosphate + xanthosine → alpha-D-ribose-1-phosphate + xanthine | system | 2.4.2.1 | WP_008818827.1 or WP_009588029.1 | 11337031, 12180982

Subsystem: purine ribonucleosides degradation